AGORA2 Escherichia coli 2749250, a genome-scale metabolic model of Escherichia coli 2749250: subsystems with one or two reactions

Toluene degradation
1. (3S)-3-Hydroxyacyl-CoA:NAD+ oxidoreductase
   (Hydroxymethylphenyl)succinyl-CoA + Nicotinamide adenine dinucleotide <=> Benzoylsuccinyl-CoA + proton + Nicotinamide adenine dinucleotide - reduced  (cytosol)
   Genes: EC2749250_RS11365 or EC2749250_RS04080
2. 4-Carboxymethyl-4-methylbut-2-en-1,4-olide methylmutase
   4-Methylmuconolactone <=> 3-Methylmuconolactone  (cytosol)
   Genes: WP_001295318.1

Carbon fixation pathways in prokaryotes
1. 3-Hydroxypropionyl-CoA hydro-lyase
   3-hydroxypropanoyl-CoA(4-) <=> Water + acryloyl-CoA(4-)  (cytosol)
   Genes: (EC2749250_RS11365 or EC2749250_RS04080) or (EC2749250_RS14330 or WP_001398978.1)

Glycine, serine and threonine metabolism
1. 2-Aminobut-2-enoate aminohydrolase (spontaneous)
   2-Aminobut-2-enoate + Water <=> 2-Oxobutanoate + Ammonium  (cytosol)
   Genes: EC2749250_RS13995

Atrazine degradation
1. biuret amidohydrolase
   Biuret + Water <=> Allophanate + Ammonium  (cytosol)
   Genes: EC2749250_RS00675 or WP_000115001.1
2. Biuret amidohydrolase
   Biuret + Water + proton <=> Carbon dioxide + Ammonium + Urea  (cytosol)
   Genes: WP_000115001.1 or EC2749250_RS00675

Transport, extracellular
1. Benzamide diffusion extracellular to periplasm
   Benzamide [extracellular space] <=> Benzamide [periplasm]

C5-branched dibasic acid metabolism
1. (3S)-citryl-CoA oxaloacetate-lyase (acetyl-CoA-forming)
   (3S)-Citryl-CoA <=> Acetyl-CoA + proton + Oxaloacetate  (cytosol)
   Genes: EC2749250_RS18255 or WP_000478706.1

Steroid metabolism
1. 3alpha,7alpha,24-trihydroxy-5beta-cholestanoyl-CoA oxidoreductase (NAD)
   25(S)-trihydroxycoprostanoyl-CoA + Nicotinamide adenine dinucleotide <=> 3a,7a-Dihydroxy-5b-24-oxocholestanoyl-CoA + proton + Nicotinamide adenine dinucleotide - reduced  (cytosol)
   Genes: EC2749250_RS11365 or EC2749250_RS04080
2. 11-Deoxycorticosterone ketol-isomerase
   11-deoxycorticosterone <=> 20-Hydroxy-3-oxopregn-4-en-21-al  (cytosol)
   Genes: EC2749250_RS08960 or WP_000700891.1

Biosynthesis of siderophore group nonribosomal peptides
1. isochorismatase, EC 3.3.2.1
   Water + Isochorismate => 2,3-Dihydro-2,3-dihydroxybenzoate + Pyruvate  (cytosol)
   Genes: EC2749250_RS20970 or WP_001007142.1
2. 2,3-dihydro-2,3-dihydroxybenzoate dehydrogenase, EC 1.3.1.28
   2,3-Dihydro-2,3-dihydroxybenzoate + Nicotinamide adenine dinucleotide <=> 2,3-Dihydroxybenzoate + proton + Nicotinamide adenine dinucleotide - reduced  (cytosol)
   Genes: EC2749250_RS20965

Nicotine degradation
1. 2,3-Dimethylmalate pyruvate-lyase
   2,3-Dimethylmalate <=> Propionate + Pyruvate  (cytosol)
   Genes: WP_000639996.1

Primary amine metabolism
1. NADH:trimethylamine-N-oxide oxidoreductase, irreversible
   Flavin adenine dinucleotide oxidized + Water + trimethylamine => Flavin adenine dinucleotide reduced + proton + Trimethylamine N-oxide  (cytosol)
   Genes: EC2749250_RS18740 or EC2749250_RS14215
2. NADH:trimethylamine-N-oxide oxidorductase, irreversible
   2 proton + Nicotinamide adenine dinucleotide - reduced + Trimethylamine N-oxide => Water + Nicotinamide adenine dinucleotide + trimethylamine  (cytosol)
   Genes: EC2749250_RS14215 or EC2749250_RS18740

Diterpenoid biosynthesis
1. (Gibberellin-9),2-oxoglutarate:oxygen oxidoreductase (3beta-hydroxylating)
   2-Oxoglutarate + Gibberellin A9 + O2 <=> Carbon dioxide + Gibberellin A4 + Succinate  (cytosol)
   Genes: WP_001730450.1
2. (Gibberellin-20),2-oxoglutarate:oxygen oxidoreductase (3beta-hydroxylating)
   2-Oxoglutarate + Gibberellin 20 + O2 => Carbon dioxide + Gibberellin 1 + Succinate  (cytosol)
   Genes: WP_001730450.1

Heparan sulfate degradation
1. B-galactosidase (Lactulose)
   Water + Lactulose => D-Fructose + D-Galactose  (cytosol)
   Genes: 1116011.3.369_12.peg

tRNA Charging
1. glutamyl-tRNA reductase, EC 1.2.1.70
   L-Glutamyl-tRNA(Glu) + proton + Nicotinamide adenine dinucleotide phosphate - reduced => L-Glutamate 1-semialdehyde + Nicotinamide adenine dinucleotide phosphate + tRNA (Glu)  (cytosol)
   Genes: WP_001390143.1 or EC2749250_RS17455
2. Glutamyl-tRNA synthetase, EC 6.1.1.17
   ATP + L-glutamate + tRNA (Glu) => AMP + L-Glutamyl-tRNA(Glu) + Diphosphate  (cytosol)
   Genes: EC2749250_RS20325

Glycosphingolipid metabolism
1. Beta-Galactosidase, EC 3.2.1.23
   gibberellin A1(1-) + Water => GA2 + D-Galactose  (cytosol)
   Genes: WP_001730446.1 or EC2749250_RS22095

Arachidonic acid metabolism
1. Glutathione Peroxidase, EC 1.11.1.9
   5(S)-HPETE(1-) + 2 Reduced glutathione => 5(S)-HETE + Oxidized glutathione + Water  (cytosol)
   Genes: WP_001154174.1 or EC2749250_RS15035

Bile acid synthesis
1. Propanoyl Coenzyme A C-Acyltransferase cytosolic
   3a,7a-Dihydroxy-5b-24-oxocholestanoyl-CoA + Coenzyme A => chenodeoxycholoyl coenzyme a + Propanoyl-CoA  (cytosol)
   Genes: WP_001355815.1 or EC2749250_RS0125005
2. Alcohol Dehydrogenase Bile Acid Biosynthesis
   Nicotinamide adenine dinucleotide + 5beta-cholestane-3alpha,7alpha,26-triol <=> proton + Nicotinamide adenine dinucleotide - reduced + 3alpha,7alpha-dihydroxy-5beta-cholestan-26-al  (cytosol)
   Genes: EC2749250_RS22175 or WP_000737335.1 or WP_001355796.1 or EC2749250_RS02195 or EC2749250_RS17315 or EC2749250_RS05180 or WP_001443420.1 or EC2749250_RS16225

Histone phosphorylation
1. [Protein]-L-serine epimerase
   Protein serine <=> [Protein]-D-serine  (cytosol)
   Genes: WP_071594455.1 or EC2749250_RS03745
2. ATP:protein-L-histidine N(pi)-phosphotransferase
   ATP + Protein histidine => ADP + proton + Protein N-pros-phosphohistidine  (cytosol)
   Genes: EC2749250_RS07090 or WP_000095707.1 or EC2749250_RS11580

Limonene and pinene degradation
1. cis-2-Methyl-5-isopropylhexa-2,5-dienal dehydrogenase
   cis-2-Methyl-5-isopropylhexa-2,5-dienal + Water + Nicotinamide adenine dinucleotide <=> cis-2-Methyl-5-isopropylhexa-2,5-dienoic acid + 2 proton + Nicotinamide adenine dinucleotide - reduced  (cytosol)
   Genes: WP_001397942.1 or EC2749250_RS05835 or WP_001731217.1
2. trans-2-Methyl-5-isopropylhexa-2,5-dienal dehydrogenase
   Water + Nicotinamide adenine dinucleotide + trans-2-Methyl-5-isopropylhexa-2,5-dienal <=> 2 proton + Nicotinamide adenine dinucleotide - reduced + trans-2-Methyl-5-isopropylhexa-2,5-dienoic acid  (cytosol)
   Genes: WP_001397942.1 or EC2749250_RS05835 or WP_001731217.1

Naphthalene degradation
1. Spore photoproduct lyase (EC 4.1.99.-)
   2-Methylnaphthalene + Fumarate => Naphthyl-2-methyl-succinic acid  (cytosol)
   Genes: WP_001076997.1
2. Acetyl-CoA:acetoacetyl-CoA transferase, alpha subunit (EC 2.8.3.8), EC 2.8.3.-
   Naphthyl-2-methyl-succinic acid + Succinyl-CoA <=> Naphthyl-2-methyl-succinyl-CoA + Succinate  (cytosol)
   Genes: EC2749250_RS15125 and EC2749250_RS15125

D-Arginine and D-ornithine metabolism
1. Ornithine racemase
   Ornithine <=> D-ornithinium(1+)  (cytosol)
   Genes: EC2749250_RS04080 or EC2749250_RS11365

Cyanoamino acid metabolism
1. (Z)-phenylacetaldehyde-oxime hydro-lyase
   (Z)-Phenylacetaldehyde oxime <=> Benzyl cyanide + Water  (cytosol)
   Genes: WP_001617463.1 or EC2749250_RS03370 or WP_000197837.1 or EC2749250_RS17560

CoA catabolism
1. (R)-Pantetheine Amidohydrolase, EC 3.5.1.92
   Water + pantetheine => cysteaminium + (R)-Pantothenate  (cytosol)
   Genes: EC2749250_RS14870 or WP_000368501.1
2. ATP:Pantothenate 4-Phosphotransferase, EC 2.7.1.33
   N-[(R)-pantothenoyl]-L-cysteinate + ATP <=> N-((R)-4-Phosphopantothenoyl)-L-cysteine + ADP + proton  (cytosol)
   Genes: EC2749250_RS04040

Oxidative phosphorylation
1. Inorganic Diphosphatase, EC 3.6.1.1
   Water + Diphosphate => proton + 2 hydrogenphosphate  (cytosol)
   Genes: EC2749250_RS02365 or WP_000055075.1

Lipoate metabolism
1. RE1944, EC 2.3.1.65
   ATP + Lipoate <=> lipoyl-AMP(1-) + Diphosphate  (cytosol)
   Genes: EC2749250_RS01575 or EC2749250_RS01580

Carbon fixation in photosynthetic organisms
1. Sedoheptulose 1,7-bisphosphate 1-phosphohydrolase
   Water + Sedoheptulose 1,7-bisphosphate => hydrogenphosphate + Sedoheptulose 7-phosphate  (cytosol)
   Genes: EC2749250_RS13365

Isoquinoline alkaloid biosynthesis
1. S-Adenosyl-L-methionine:unsaturated-phospholipid methyltransferase
   S-Adenosyl-L-methionine + Phospholipid olefinic fatty acid <=> S-Adenosyl-L-homocysteine + proton + Phospholipid methylene fatty acid  (cytosol)
   Genes: EC2749250_RS04135

Selenoamino acid metabolism
1. Se-Adenosylselenohomocysteine Hydrolase, EC 3.3.1.1
   Water + Se-Adenosylselenohomocysteine => Adenosine + Selenohomocysteine  (cytosol)
   Genes: WP_001007142.1
2. Selenophosphate Synthase, EC 2.7.9.3
   ATP + Water + Selenide => AMP + hydrogenphosphate + Selenophosphate  (cytosol)
   Genes: EC2749250_RS14775 or (WP_000371934.1 or WP_001315663.1)